De Novo Triacylglycerol Biosynthesis TG(20:3(5Z,8Z,11Z)/22:0/22:6(4Z,7Z,10Z,13Z,16Z,19Z)) (SMP0067910, PW068920)

Organism: Mus musculus
Category: Metabolic

Reactions and transport:
1. NADH + Dihydroxyacetone phosphate + Hydrogen Ion => NAD + Glycerol 3-phosphate; enzyme: Glycerol-3-phosphate dehydrogenase [NAD(+)], cytoplasmic (Gpd1)
2. Meadoyl-CoA + Glycerol 3-phosphate => Coenzyme A + LPA(20:3(5Z,8Z,11Z)/0:0); enzyme: Glycerol-3-phosphate acyltransferase 1, mitochondrial (Gpam)
3. Transport: LPA(20:3(5Z,8Z,11Z)/0:0) [Mitochondrial Outer Membrane] => LPA(20:3(5Z,8Z,11Z)/0:0) [Endoplasmic Reticulum Membrane]
4. Docosanoyl-CoA + LPA(20:3(5Z,8Z,11Z)/0:0) => Coenzyme A + PA(20:3(5Z,8Z,11Z)/22:0); enzyme: 1-acyl-sn-glycerol-3-phosphate acyltransferase beta (Agpat2)
5. Water + PA(20:3(5Z,8Z,11Z)/22:0) => Phosphate + DG(20:3(5Z,8Z,11Z)/22:0/0:0); enzyme: Phosphatidate phosphatase LPIN1 (Lpin1)
6. Docosahexaenoyl-CoA + DG(20:3(5Z,8Z,11Z)/22:0/0:0) => TG(20:3(5Z,8Z,11Z)/22:0/22:6(4Z,7Z,10Z,13Z,16Z,19Z)) + Coenzyme A; enzyme: Diacylglycerol O-acyltransferase 1 (Dgat1)

Linked pathways:
Glycolysis via Dihydroxyacetone phosphate

Proteins:
Diacylglycerol O-acyltransferase 1 (Dgat1, Q9Z2A7); Glycerol-3-phosphate acyltransferase 1, mitochondrial (Gpam, Q61586); Phosphatidate phosphatase LPIN1 (Lpin1, Q91ZP3); 1-acyl-sn-glycerol-3-phosphate acyltransferase beta (Agpat2, Q8K3K7); Glycerol-3-phosphate dehydrogenase [NAD(+)], cytoplasmic (Gpd1, P13707)

Metabolites:
Coenzyme A; DG(20:3(5Z,8Z,11Z)/22:0/0:0); Dihydroxyacetone phosphate; Docosahexaenoyl-CoA; Docosanoyl-CoA; Glycerol 3-phosphate; Hydrogen Ion; LPA(20:3(5Z,8Z,11Z)/0:0); Meadoyl-CoA; NAD; NADH; PA(20:3(5Z,8Z,11Z)/22:0); Phosphate; TG(20:3(5Z,8Z,11Z)/22:0/22:6(4Z,7Z,10Z,13Z,16Z,19Z)); Water

Summary:
A triglyceride (TG, triacylglycerol, TAG, or triacylglyceride) is an ester derived from glycerol and three fatty acids. Triglycerides are the main constituents of body fat in humans and other animals, as well as vegetable fat. They are also present in the blood to enable the bidirectional transference of adipose fat and blood glucose from the liver, and are a major component of human skin oils (Wikipedia). De novo biosynthesis of triglycerides is also known as the phosphatidic acid pathway, and it is mainly associated with the liver and adipose tissue. All membrane-localized enzymes are coloured dark green in the image. First, dihydroxyacetone phosphate (or glycerone phosphate) from glycolysis is used by the cytosolic enzyme glycerol-3-phosphate dehydrogenase [NAD(+)] to synthesize sn-glycerol 3-phosphate. Second, the mitochondrial outer membrane enzyme glycerol-3-phosphate acyltransferase esterifies an acyl-group to the sn-1 position of sn-glycerol 3-phosphate to form 1-acyl-sn-glycerol 3-phosphate (lysophosphatidic acid or LPA). The next three steps are localized to the endoplasmic reticulum membrane. The enzyme 1-acyl-sn-glycerol-3-phosphate acyltransferase converts LPA into phosphatidic acid (1,2-diacyl-sn-glycerol 3-phosphate) by esterifying an acyl-group to the sn-2 position of the glycerol backbone. Next, magnesium-dependent phosphatidate phosphatase catalyzes the conversion of phosphatidic acid into diacylglycerol. Last, the enzyme diacylglycerol O-acyltransferase synthesizes triacylglycerol from diacylglycerol and a fatty acyl-CoA.